Fructose and mannose metabolism in Streptococcus mitis
Subsystem of 28037.232 (emmamglass/PATHGENN), a genome-scale metabolic model of Streptococcus mitis. It holds 8 reactions and 15 genes.
The model file names no subsystems; reactions are grouped by the subsystem or pathway that their identifiers have in BiGG, VMH, KEGG or MetaCyc, so a group may be only a fragment of its pathway.
Identifiers like lpq:AF91_15385 are KEGG genes, often of other species, which seem to stand in for this genome's matching genes.

reaction | equation | compartment | EC | gene rule | PMID
rxn15351_c: Protein-N(pai)-phosphohistidine:sugar N(pai)-phosphotransferase | beta-D-Mannose + Protein N-pros-phosphohistidine <=> D-mannose-6-phosphate + Protein histidine | cytosol | 2.7.1.69 | lpq:AF91_15385 or stv:V470_01010 or smb:smi_0081 or spn:SP_0282 or ssb:SSUBM407_0391 or spn:SP_0283 or sor:SOR_0060 or sgw:D7D53_08740 | -
rxn32684_c: D-mannose-6-phosphate aldose-ketose-isomerase | D-mannose-6-phosphate <=> 6-O-phosphonato-beta-D-fructofuranose | cytosol | 5.3.1.8 | stv:V470_06745 | -
rxn32658_c: ATP:D-fructose 6-phosphotransferase | ATP + D-Fructose <=> ADP + H+ + 6-O-phosphonato-beta-D-fructofuranose | cytosol | 2.7.1.1, 2.7.1.4 | snt:SPT_1659 | -
rxn06224_c: Protein-N(pai)-phosphohistidine:sugar N(pai)-phosphotransferase | D-Mannitol + Protein N-pros-phosphohistidine <=> 1-O-phosphonato-D-mannitol + Protein histidine | cytosol | 2.7.1.69 | dat:HRM2_08670 | -
rxn06348_c: Protein-N(pai)-phosphohistidine:sugar N(pai)-phosphotransferase | D-Fructose + Protein N-pros-phosphohistidine <=> D-fructose-1-phosphate + Protein histidine | cytosol | 2.7.1.69 | snt:SPT_1324 | -
rxn30019_c: Fructose-1-Phosphate Kinase | D-fructose-1-phosphate + ATP <=> D-fructose-1,6-bisphosphate + ADP + H+ | cytosol | 2.7.1.56 | sor:SOR_1310 | -
rxn38459_c: D-Fructose 1-phosphate D-glyceraldehyde-3-phosphate-lyase | D-fructose-1-phosphate <=> D-Glyceraldehyde + Glycerone-phosphate | cytosol | 4.1.2.13 | std:SPPN_03200 | -
rxn33633_c: Mannose-1-Phosphate Guanylyltransferase | D-Mannose1-phosphate + GTP => PPi + GDP-mannose | cytosol | 2.7.7.13 | ful:C4N20_04100 | -

Genes: lpq:AF91_15385, stv:V470_01010, smb:smi_0081, spn:SP_0282, ssb:SSUBM407_0391, spn:SP_0283, sor:SOR_0060, sgw:D7D53_08740, sor:SOR_1310, std:SPPN_03200, dat:HRM2_08670, snt:SPT_1659, stv:V470_06745, snt:SPT_1324, ful:C4N20_04100